One subsystem of AGORA2 Streptococcus pneumoniae GA41688, a genome-scale metabolic model of Streptococcus pneumoniae GA41688, version 2.01: 4 reactions and 2 genes.

- L-Glutamate 5-semialdehyde -> 1-Pyrroline-5-carboxylate + H2O + H+ in the cytosol. L-Glutamate 5-Semialdehyde Dehydratase (Spontaneous), no gene assigned. Rhea 28237; KEGG R03314; MetaNetX MNXR99897.
- Carbamoyl phosphate + Ornithine <-> L-citrulline + H+ + phosphate in the cytosol. ornithine carbamoyltransferase (EC 2.1.3.3), encoded by 760815.3.2114_21.peg. MetaNetX MNXR51003.
- H+ + Ornithine -> CO2 + Putrescine in the cytosol. Ornithine Decarboxylase (EC 4.1.1.17), no gene assigned. Rhea 22967; KEGG R00670; MetaNetX MNXR102209.
- S-Adenosylmethioninamine + Putrescine -> 5-Methylthioadenosine + H+ + Spermidine in the cytosol. Spermidine Synthase (EC 2.5.1.16), encoded by SPAR74_RS08085. KEGG R01920; MetaNetX MNXR95860.

Genes: 760815.3.2114_21.peg, SPAR74_RS08085

Subsystem: Urea cycle